glucosinolate biosynthesis from hexahomomethionine in Prevotella sp.
Subsystem of Prevotella_sp._TF2-5_[PrespTF25_FD]-draft (thh32/MiMiC2), a genome-scale metabolic model of Prevotella sp.. It holds 7 reactions and 4 genes.

reaction | equation | compartment | EC | gene rule | PMID
L-Cysteine hydrogen-sulfide-lyase (deaminating; pyruvate-forming) | H2O + L-Cysteine -> H+ + NH3 + Pyruvate + H2S | cytosol | 4.4.1.13, 4.4.1.6, 4.4.1.8 | scaffold00001_79848_81122 or scaffold00002_352820_351654 or scaffold00005_28513_29670 or scaffold00007_96208_97494 | -
L-Cystine L-Cysteine-lyase (deaminating) | H2O + L-Cystine <-> NH3 + Pyruvate + Thiocysteine | cytosol | 4.4.1.13, 4.4.1.6, 4.4.1.8 | scaffold00001_79848_81122 or scaffold00002_352820_351654 or scaffold00005_28513_29670 or scaffold00007_96208_97494 | -
Cystathionine L-homocysteine-lyase (deaminating) | H2O + Cystathionine -> NH3 + Pyruvate + Homocysteine | cytosol | 4.4.1.13, 4.4.1.6, 4.4.1.8 | scaffold00002_352820_351654 or scaffold00005_28513_29670 | -
Selenocystathionine L-homocysteine-lyase (deaminating) | H2O + Selenocystathionine -> NH3 + Pyruvate + Selenohomocysteine | cytosol | 4.4.1.13, 4.4.1.6, 4.4.1.8 | scaffold00002_352820_351654 or scaffold00005_28513_29670 | -
S-Alkyl-L-cysteine alkylthiol-lyase (deaminating) | H+ + H2O + S-Alkyl-L-cysteine -> NH3 + Pyruvate + Alkyl thiol | cytosol | 4.4.1.13, 4.4.1.6, 4.4.1.8 | scaffold00002_352820_351654 or scaffold00005_28513_29670 | -
RS-CH2-CH(NH3+)COO- thiol-lyase (deaminating) | H+ + H2O + S-Aryl-L-cysteine -> NH3 + Pyruvate + RSH | cytosol | 4.4.1.13, 4.4.1.6, 4.4.1.8 | scaffold00002_352820_351654 or scaffold00005_28513_29670 | -
L-cystathionine L-homocysteine-lyase (deaminating; pyruvate-forming) | H2O + (2R)-2-azaniumyl-4-{[(2R)-2-azaniumyl-2-carboxylatoethyl]sulfanyl}butanoate -> NH3 + Pyruvate + Homocysteine | cytosol | 4.4.1.13, 4.4.1.6, 4.4.1.8 | scaffold00002_352820_351654 or scaffold00005_28513_29670 | -

Genes: scaffold00001_79848_81122, scaffold00002_352820_351654, scaffold00005_28513_29670, scaffold00007_96208_97494